One subsystem of Path2Models BMID000000141905, a genome-scale metabolic model of Halorhodospira halophila (strain DSM 244 / SL1): 4 reactions and 2 genes.
The model assigns no subsystems; reactions are grouped by the KEGG pathway of their KEGG reaction, so a group may be only a fragment of its pathway. Arrows are two-way because the pipeline did not curate directions.

1. protein N6-(octanoyl)lysine:sulfur sulfurtransferase, EC 2.8.1.8
   2 5'-deoxyadenosine + 2 L-methionine zwitterion + a [lipoyl-carrier protein] N6-lipoyl-L-lysine <=> 2 S-adenosyl-L-methionine + Protein N6-(octanoyl)lysine + 2 a sulfur acceptor  (intracellular)
   Genes: Hhal_0116

2. octanoyl-[acp]:protein N6-octanoyltransferase, EC 2.3.1.181
   apoprotein + octanoyl-[acyl-carrier protein] <=> Protein N6-(octanoyl)lysine + holo-[acyl-carrier protein]  (intracellular)
   Genes: Hhal_1015

3. lipoyl-[acp]:protein N6-lipoyltransferase, EC 2.3.1.181
   holo-[acyl-carrier protein] + a [lipoyl-carrier protein] N6-lipoyl-L-lysine <=> Lipoyl-[acp] + apoprotein  (intracellular)
   Genes: Hhal_1015

4. octanoyl-[acp]:sulfur sulfurtransferase, EC 2.8.1.8
   2 5'-deoxyadenosine + 2 L-methionine zwitterion + Lipoyl-[acp] <=> 2 S-adenosyl-L-methionine + 2 a sulfur acceptor + octanoyl-[acyl-carrier protein]  (intracellular)
   Genes: Hhal_0116

Subsystem: Lipoic acid metabolism